Sulfur cycle - Raineyella fluvialis
KEGG pathway rain01320
Organism: Raineyella fluvialis (Prokaryotes > Bacteria > Actinomycetota > Raineyella)
Derived from the reference map by orthology, which does not show that the pathway is active here.
Class: Pathway map

[Assimilatory sulfate reduction, sulfate => H2S (module M00176, partly present)]
(1) Sulfate => Adenylyl sulfate. ATP + Sulfate <=> Diphosphate + Adenylyl sulfate (R00529, EC 2.7.7.4). Catalysed by sulfate adenylyltransferase subunit 1: Rai3103_14460; sulfate adenylyltransferase subunit 2: cysD (Rai3103_14455).
(2) Adenylyl sulfate => 3'-Phosphoadenylyl sulfate. Reaction R00509. No gene is listed for this step.
(3) 3'-Phosphoadenylyl sulfate => Sulfite. Thioredoxin + 3'-Phosphoadenylyl sulfate <=> Thioredoxin disulfide + Sulfite + Adenosine 3',5'-bisphosphate (R02021, EC 1.8.4.8). Catalysed by phosphoadenosine phosphosulfate reductase: Rai3103_14450.
(4) Sulfite => Hydrogen sulfide. Hydrogen sulfide + 6 Oxidized ferredoxin + 3 H2O <=> Sulfite + 6 Reduced ferredoxin + 6 H+ (R00859, EC 1.8.7.1). Catalysed by sulfite reductase (ferredoxin): Rai3103_14445.

[Further reactions]
Hydrogen sulfide => L-Cysteine. O-Acetyl-L-serine + Hydrogen sulfide <=> L-Cysteine + Acetate (R00897, EC 2.5.1.47). Catalysed by cysteine synthase: cysK (Rai3103_01275).

[Modules complete in this genome]
Cysteine biosynthesis, serine => cysteine (M00021)
